A KEGG organism pathway
Organism: Salmonella enterica subsp. enterica serovar Heidelberg CFSAN002069 (Prokaryotes > Bacteria > Enterobacteria > Salmonella)
The steps and any description are KEGG's general ones. This genome's genes are matched to them by orthology.
Only part of this genome's gene assignments is listed here.

[Reaction sequence 1 (genes listed for only part of it)]
Step 1: Palmitoyl-CoA => trans-Hexadec-2-enoyl-CoA. Palmitoyl-CoA + FAD <=> trans-Hexadec-2-enoyl-CoA + FADH2 (R01279, EC 1.3.8.7, 1.3.99.-). Catalysed by acyl-CoA dehydrogenase: CFSAN002069_04560; acyl-CoA dehydrogenase: fadE (CFSAN002069_07595).
Step 2: trans-Hexadec-2-enoyl-CoA <=> (S)-3-Hydroxyhexadecanoyl-CoA. (S)-3-Hydroxyhexadecanoyl-CoA <=> trans-Hexadec-2-enoyl-CoA + H2O (R04738, EC 4.2.1.17). Catalysed by 3-hydroxyacyl-CoA dehydrogenase / enoyl-CoA hydratase / 3-hydroxybutyryl-CoA epimerase: fadJ (CFSAN002069_19905); 3-hydroxyacyl-CoA dehydrogenase / enoyl-CoA hydratase / 3-hydroxybutyryl-CoA epimerase / enoyl-CoA isomerase: fadB (CFSAN002069_12145).
Step 3: (S)-3-Hydroxyhexadecanoyl-CoA <=> 3-Oxopalmitoyl-CoA. (S)-3-Hydroxyhexadecanoyl-CoA + NAD+ <=> 3-Oxopalmitoyl-CoA + NADH + H+ (R04737, EC 1.1.1.35). Catalysed by 3-hydroxyacyl-CoA dehydrogenase / enoyl-CoA hydratase / 3-hydroxybutyryl-CoA epimerase: fadJ; 3-hydroxyacyl-CoA dehydrogenase / enoyl-CoA hydratase / 3-hydroxybutyryl-CoA epimerase / enoyl-CoA isomerase: fadB.
Step 4: 3-Oxopalmitoyl-CoA <=> Tetradecanoyl-CoA + Acetyl-CoA. Tetradecanoyl-CoA + Acetyl-CoA <=> CoA + 3-Oxopalmitoyl-CoA (R03991, EC 2.3.1.16). Catalysed by acetyl-CoA acyltransferase: fadA (CFSAN002069_12150), fadI (CFSAN002069_19900).
Step 5: Tetradecanoyl-CoA => trans-Tetradec-2-enoyl-CoA. Tetradecanoyl-CoA + FAD <=> trans-Tetradec-2-enoyl-CoA + FADH2 (R03990, EC 1.3.8.7, 1.3.99.-). Catalysed by acyl-CoA dehydrogenase: CFSAN002069_04560; acyl-CoA dehydrogenase: fadE.
Step 6: trans-Tetradec-2-enoyl-CoA <=> (S)-3-Hydroxytetradecanoyl-CoA. (S)-3-Hydroxytetradecanoyl-CoA <=> trans-Tetradec-2-enoyl-CoA + H2O (R04740, EC 4.2.1.17). Catalysed by 3-hydroxyacyl-CoA dehydrogenase / enoyl-CoA hydratase / 3-hydroxybutyryl-CoA epimerase: fadJ; 3-hydroxyacyl-CoA dehydrogenase / enoyl-CoA hydratase / 3-hydroxybutyryl-CoA epimerase / enoyl-CoA isomerase: fadB.
Step 7: (S)-3-Hydroxytetradecanoyl-CoA <=> 3-Oxotetradecanoyl-CoA. (S)-3-Hydroxytetradecanoyl-CoA + NAD+ <=> 3-Oxotetradecanoyl-CoA + NADH (R04739, EC 1.1.1.35). Catalysed by 3-hydroxyacyl-CoA dehydrogenase / enoyl-CoA hydratase / 3-hydroxybutyryl-CoA epimerase: fadJ; 3-hydroxyacyl-CoA dehydrogenase / enoyl-CoA hydratase / 3-hydroxybutyryl-CoA epimerase / enoyl-CoA isomerase: fadB.
Step 8: 3-Oxotetradecanoyl-CoA <=> Lauroyl-CoA + Acetyl-CoA. Lauroyl-CoA + Acetyl-CoA <=> CoA + 3-Oxotetradecanoyl-CoA (R03858, EC 2.3.1.16). Catalysed by acetyl-CoA acyltransferase: fadA, fadI.
Step 9: Lauroyl-CoA => 2-trans-Dodecenoyl-CoA. Lauroyl-CoA + FAD <=> 2-trans-Dodecenoyl-CoA + FADH2 (R03857, EC 1.3.8.7, 1.3.99.-). Catalysed by acyl-CoA dehydrogenase: CFSAN002069_04560; acyl-CoA dehydrogenase: fadE.
Step 10: 2-trans-Dodecenoyl-CoA <=> (S)-3-Hydroxydodecanoyl-CoA. (S)-3-Hydroxydodecanoyl-CoA <=> 2-trans-Dodecenoyl-CoA + H2O (R04170, EC 4.2.1.17). Catalysed by 3-hydroxyacyl-CoA dehydrogenase / enoyl-CoA hydratase / 3-hydroxybutyryl-CoA epimerase: fadJ; 3-hydroxyacyl-CoA dehydrogenase / enoyl-CoA hydratase / 3-hydroxybutyryl-CoA epimerase / enoyl-CoA isomerase: fadB.
Step 11: (S)-3-Hydroxydodecanoyl-CoA <=> 3-Oxododecanoyl-CoA. (S)-3-Hydroxydodecanoyl-CoA + NAD+ <=> 3-Oxododecanoyl-CoA + NADH + H+ (R04741, EC 1.1.1.35). Catalysed by 3-hydroxyacyl-CoA dehydrogenase / enoyl-CoA hydratase / 3-hydroxybutyryl-CoA epimerase: fadJ; 3-hydroxyacyl-CoA dehydrogenase / enoyl-CoA hydratase / 3-hydroxybutyryl-CoA epimerase / enoyl-CoA isomerase: fadB.
Step 12: 3-Oxododecanoyl-CoA <=> Decanoyl-CoA + Acetyl-CoA. Decanoyl-CoA + Acetyl-CoA <=> CoA + 3-Oxododecanoyl-CoA (R04742, EC 2.3.1.16). Catalysed by acetyl-CoA acyltransferase: fadA, fadI.
Step 13: Decanoyl-CoA => trans-Dec-2-enoyl-CoA. Decanoyl-CoA + FAD <=> trans-Dec-2-enoyl-CoA + FADH2 (R04754, EC 1.3.8.7, 1.3.99.-). Catalysed by acyl-CoA dehydrogenase: CFSAN002069_04560; acyl-CoA dehydrogenase: fadE.
Step 14: trans-Dec-2-enoyl-CoA <=> (S)-Hydroxydecanoyl-CoA. (S)-Hydroxydecanoyl-CoA <=> trans-Dec-2-enoyl-CoA + H2O (R04744, EC 4.2.1.17). Catalysed by 3-hydroxyacyl-CoA dehydrogenase / enoyl-CoA hydratase / 3-hydroxybutyryl-CoA epimerase: fadJ; 3-hydroxyacyl-CoA dehydrogenase / enoyl-CoA hydratase / 3-hydroxybutyryl-CoA epimerase / enoyl-CoA isomerase: fadB.
Step 15: (S)-Hydroxydecanoyl-CoA <=> 3-Oxodecanoyl-CoA. Reaction R04743.
Step 16: 3-Oxodecanoyl-CoA <=> Octanoyl-CoA + Acetyl-CoA. Octanoyl-CoA + Acetyl-CoA <=> CoA + 3-Oxodecanoyl-CoA (R03778, EC 2.3.1.16). Catalysed by acetyl-CoA acyltransferase: fadA, fadI.
Step 17: Octanoyl-CoA => trans-Oct-2-enoyl-CoA. Octanoyl-CoA + FAD <=> trans-Oct-2-enoyl-CoA + FADH2 (R03777, EC 1.3.8.7, 1.3.99.-). Catalysed by acyl-CoA dehydrogenase: CFSAN002069_04560; acyl-CoA dehydrogenase: fadE.
Step 18: trans-Oct-2-enoyl-CoA <=> (S)-3-Hydroxyoctanoyl-CoA. (S)-3-Hydroxyoctanoyl-CoA <=> trans-Oct-2-enoyl-CoA + H2O (R04746, EC 4.2.1.17). Catalysed by 3-hydroxyacyl-CoA dehydrogenase / enoyl-CoA hydratase / 3-hydroxybutyryl-CoA epimerase: fadJ; 3-hydroxyacyl-CoA dehydrogenase / enoyl-CoA hydratase / 3-hydroxybutyryl-CoA epimerase / enoyl-CoA isomerase: fadB.
Step 19: (S)-3-Hydroxyoctanoyl-CoA <=> 3-Oxooctanoyl-CoA. (S)-3-Hydroxyoctanoyl-CoA + NAD+ <=> 3-Oxooctanoyl-CoA + NADH + H+ (R04745, EC 1.1.1.35). Catalysed by 3-hydroxyacyl-CoA dehydrogenase / enoyl-CoA hydratase / 3-hydroxybutyryl-CoA epimerase: fadJ; 3-hydroxyacyl-CoA dehydrogenase / enoyl-CoA hydratase / 3-hydroxybutyryl-CoA epimerase / enoyl-CoA isomerase: fadB.
Step 20: 3-Oxooctanoyl-CoA <=> Hexanoyl-CoA + Acetyl-CoA. Hexanoyl-CoA + Acetyl-CoA <=> CoA + 3-Oxooctanoyl-CoA (R04747, EC 2.3.1.16). Catalysed by acetyl-CoA acyltransferase: fadA, fadI.
Step 21: Hexanoyl-CoA => trans-Hex-2-enoyl-CoA. Hexanoyl-CoA + FAD <=> trans-Hex-2-enoyl-CoA + FADH2 (R04751, EC 1.3.8.7, 1.3.99.-). Catalysed by acyl-CoA dehydrogenase: CFSAN002069_04560; acyl-CoA dehydrogenase: fadE.
Step 22: trans-Hex-2-enoyl-CoA <=> (S)-Hydroxyhexanoyl-CoA. (S)-Hydroxyhexanoyl-CoA <=> trans-Hex-2-enoyl-CoA + H2O (R04749, EC 4.2.1.17). Catalysed by 3-hydroxyacyl-CoA dehydrogenase / enoyl-CoA hydratase / 3-hydroxybutyryl-CoA epimerase: fadJ; 3-hydroxyacyl-CoA dehydrogenase / enoyl-CoA hydratase / 3-hydroxybutyryl-CoA epimerase / enoyl-CoA isomerase: fadB.
Step 23: (S)-Hydroxyhexanoyl-CoA <=> 3-Oxohexanoyl-CoA. (S)-Hydroxyhexanoyl-CoA + NAD+ <=> 3-Oxohexanoyl-CoA + NADH + H+ (R04748, EC 1.1.1.35). Catalysed by 3-hydroxyacyl-CoA dehydrogenase / enoyl-CoA hydratase / 3-hydroxybutyryl-CoA epimerase: fadJ; 3-hydroxyacyl-CoA dehydrogenase / enoyl-CoA hydratase / 3-hydroxybutyryl-CoA epimerase / enoyl-CoA isomerase: fadB.
Step 24: 3-Oxohexanoyl-CoA <=> Butanoyl-CoA + Acetyl-CoA. Acetyl-CoA + Butanoyl-CoA <=> CoA + 3-Oxohexanoyl-CoA (R01177, EC 2.3.1.16, 2.3.1.9). Catalysed by acetyl-CoA C-acetyltransferase: CFSAN002069_17120; acetyl-CoA acyltransferase: fadA, fadI.
Step 25: Butanoyl-CoA => Crotonoyl-CoA. Butanoyl-CoA + FAD <=> FADH2 + Crotonoyl-CoA (R01175, EC 1.3.8.7, 1.3.99.-). Catalysed by acyl-CoA dehydrogenase: CFSAN002069_04560; acyl-CoA dehydrogenase: fadE.
Step 26: Crotonoyl-CoA <=> (S)-3-Hydroxybutanoyl-CoA. (S)-3-Hydroxybutanoyl-CoA <=> Crotonoyl-CoA + H2O (R03026, EC 4.2.1.17). Catalysed by 3-hydroxyacyl-CoA dehydrogenase / enoyl-CoA hydratase / 3-hydroxybutyryl-CoA epimerase: fadJ; 3-hydroxyacyl-CoA dehydrogenase / enoyl-CoA hydratase / 3-hydroxybutyryl-CoA epimerase / enoyl-CoA isomerase: fadB.
Step 27: (S)-3-Hydroxybutanoyl-CoA <=> Acetoacetyl-CoA. (S)-3-Hydroxybutanoyl-CoA + NAD+ <=> Acetoacetyl-CoA + NADH + H+ (R01975, EC 1.1.1.35). Catalysed by 3-hydroxyacyl-CoA dehydrogenase / enoyl-CoA hydratase / 3-hydroxybutyryl-CoA epimerase: fadJ; 3-hydroxyacyl-CoA dehydrogenase / enoyl-CoA hydratase / 3-hydroxybutyryl-CoA epimerase / enoyl-CoA isomerase: fadB.
Step 28: Acetoacetyl-CoA <=> Acetyl-CoA. 2 Acetyl-CoA <=> CoA + Acetoacetyl-CoA (R00238, EC 2.3.1.16, 2.3.1.9). Catalysed by acetyl-CoA C-acetyltransferase: CFSAN002069_17120; acetyl-CoA acyltransferase: fadA, fadI.

[Further reactions]
  Hexadecanoic acid <=> Palmitoyl-CoA. ATP + Hexadecanoic acid + CoA <=> AMP + Palmitoyl-CoA + Diphosphate (R01280, EC 6.2.1.3). Catalysed by long-chain-fatty-acid---CoA ligase: CFSAN002069_22745.
  (S)-3-Hydroxybutanoyl-CoA <=> (R)-3-Hydroxybutanoyl-CoA (R03276, EC 5.1.2.3). Catalysed by 3-hydroxyacyl-CoA dehydrogenase / enoyl-CoA hydratase / 3-hydroxybutyryl-CoA epimerase: fadJ; 3-hydroxyacyl-CoA dehydrogenase / enoyl-CoA hydratase / 3-hydroxybutyryl-CoA epimerase / enoyl-CoA isomerase: fadB.
  Acyl-carrier protein + Long-chain fatty acid <=> Long-chain acyl-[acyl-carrier protein]. ATP + Long-chain fatty acid + Acyl-carrier protein <=> AMP + Diphosphate + Long-chain acyl-[acyl-carrier protein] (R01406, EC 6.2.1.20). Catalysed by acyl-[acyl-carrier-protein]-phospholipid O-acyltransferase / long-chain-fatty-acid--[acyl-carrier-protein] ligase: CFSAN002069_17165.
  cis,cis-3,6-Dodecadienoyl-CoA <=> trans,cis-Lauro-2,6-dienoyl-CoA (R04756, EC 5.3.3.8). Catalysed by 3-hydroxyacyl-CoA dehydrogenase / enoyl-CoA hydratase / 3-hydroxybutyryl-CoA epimerase / enoyl-CoA isomerase: fadB.
  Primary alcohol <=> Aldehyde. Primary alcohol + NAD+ <=> Aldehyde + NADH + H+ (R00623, EC 1.1.1.1). Catalysed by alcohol dehydrogenase: CFSAN002069_11855; S-(hydroxymethyl)glutathione dehydrogenase / alcohol dehydrogenase: CFSAN002069_00830; acetaldehyde dehydrogenase / alcohol dehydrogenase: CFSAN002069_00205; alcohol dehydrogenase, propanol-preferring: adhP (CFSAN002069_01135).

The pathway described above: Fatty acid degradation - Salmonella enterica subsp. enterica serovar Heidelberg CFSAN002069
KEGG pathway senh00071
Class: Metabolism > Lipid metabolism

[Modules complete in this genome]
  beta-Oxidation, acyl-CoA synthesis (M00086)
  beta-Oxidation (M00087)
